One subsystem of HOT1A3_carveme_annotations_gapfill_model_SEED_model (wosnat/HOT1A3-model), a genome-scale metabolic model of an organism or community that the file does not name: 13 reactions and 15 genes.
The model file names no subsystems; reactions are grouped by the subsystem or pathway that their identifiers have in BiGG, VMH, KEGG or MetaCyc, so a group may be only a fragment of its pathway.

reaction | equation | compartment | EC | gene rule | PMID
5-Amino-2-oxopentanoate:2-oxoglutarate aminotransferase | 2-Oxoglutarate + L-histidinol-phosphate <=> L-Glutamate + imidazole acetol-phosphate | cytosol_0 | 2.6.1.9 | ACZ81_RS11420 or ACZ81_RS12715 or ACZ81_RS16165 | -
N-Formimino-L-glutamate formiminohydrolase | L-Glutamate + Formamide => H2O + N-Formimino-L-glutamate | cytosol_0 | 3.5.3.8 | ACZ81_RS04155 | -
L histidine ammonia lyase urocanate forming | L-Histidine => NH3 + Urocanate | cytosol_0 | 4.3.1.3 | ACZ81_RS04175 | -
4,5-Dihydro-4-oxo-5-imidazolepropanoate hydro-lyase | H+ + 4-Imidazolone-5-propanoate <=> H2O + Urocanate | cytosol_0 | 4.2.1.49 | ACZ81_RS04170 | -
1 5 phospho D ribosyl ATP diphosphate phospho alpha D ribosyl transferase | ATP + PRPP => PPi + H+ + Phosphoribosyl-ATP | cytosol_0 | 2.4.2.17 | ACZ81_RS12705 | -
Phosphoribosyl-ATP pyrophosphohydrolase | H2O + Phosphoribosyl-ATP => PPi + 2 H+ + Phosphoribosyl-AMP | cytosol_0 | 3.6.1.31 | ACZ81_RS12740 | -
1-(5-phospho-D-ribosyl)-AMP 1,6-hydrolase | H2O + Phosphoribosyl-AMP <=> phosphoribosylformiminoaicar-phosphate | cytosol_0 | 3.5.4.19 | ACZ81_RS12740 | -
N 5 Phospho D ribosylformimino 5 amino 1 5 phospho D ribosyl 4 imidazolecarboxamide ketol isomerase | H+ + phosphoribosylformiminoaicar-phosphate <=> phosphoribulosylformimino-AICAR-phosphate | cytosol_0 | 5.3.1.16 | ACZ81_RS12730 | -
Imidazole-glycerol-3-phosphate synthase | L-Glutamine + phosphoribulosylformimino-AICAR-phosphate => L-Glutamate + 2 H+ + D-erythro-imidazol-glycerol-phosphate + AICAR | cytosol_0 | 2.4.2.-, 4.1.3.-, 4.3.2.10 | ACZ81_RS12725 or ACZ81_RS12735 | -
D-erythro-1-(Imidazol-4-yl)glycerol 3-phosphate hydro-lyase | D-erythro-imidazol-glycerol-phosphate => H2O + imidazole acetol-phosphate | cytosol_0 | 4.2.1.19 | ACZ81_RS12720 | -
L-Histidinol-phosphate phosphohydrolase | H2O + L-histidinol-phosphate => Phosphate + L-Histidinol | cytosol_0 | 3.1.3.15 | ACZ81_RS12720 | -
4-imidazolone-5-propanoate amidohydrolase | H2O + H+ + 4-Imidazolone-5-propanoate => N-Formimino-L-glutamate | cytosol_0 | 3.5.2.7 | ACZ81_RS04160 | -
Imidazole acetaldehyde:NAD+ oxidoreductase | H2O + NAD + Imidazole acetaldehyde => NADH + 2 H+ + 4-Imidazoleacetate | cytosol_0 | 1.2.1.3 | ACZ81_RS02375 or ACZ81_RS15990 | -

Genes: ACZ81_RS11420, ACZ81_RS12715, ACZ81_RS16165, ACZ81_RS04175, ACZ81_RS12705, ACZ81_RS12720, ACZ81_RS12740, ACZ81_RS12730, ACZ81_RS04160, ACZ81_RS12725, ACZ81_RS12735, ACZ81_RS02375, ACZ81_RS15990, ACZ81_RS04155, ACZ81_RS04170

Subsystem: Histidine metabolism